MAGs_co_1366 (ParkinsonLab/ChickenGIT_modeling): genome-scale metabolic model of an organism or community that the file does not name
File MAGs_co_1366.xml in the GitHub repository ParkinsonLab/ChickenGIT_modeling.
gapseq version: 1.4.0; Sequence DB md5sum: 954ab58 (2024-11-06, Bacteria)

The model has 1035 reactions, 1017 metabolites and 184 genes. Metabolites by compartment: cytosol 883, extracellular space 130, periplasm 4.

Subsystems (reactions, genes):
- Reactions with no subsystem: 330, 40
- Exchange and demand reactions: 131, 0
- palmitate biosynthesis II (type II fatty acid synthase): 96, 6
- stearate biosynthesis II (bacteria and plants): 96, 6
- PWY-8279: 87, 6
- stearate biosynthesis IV: 82, 5
- anteiso-branched-chain fatty acid biosynthesis: 65, 6
- odd iso-branched-chain fatty acid biosynthesis: 65, 6
- even iso-branched-chain fatty acid biosynthesis: 65, 6
- palmitoleate biosynthesis I (from (5Z)-dodec-5-enoate): 63, 6
- fatty acid elongation -- saturated: 62, 5
- streptorubin B biosynthesis: 59, 5
- mycolate biosynthesis: 59, 5
- octane oxidation: 58, 1
- oleate beta-oxidation: 58, 1
- (5Z)-dodecenoate biosynthesis I: 57, 5
- 8-amino-7-oxononanoate biosynthesis I: 57, 5
- gondoate biosynthesis (anaerobic): 57, 5
- oleate biosynthesis IV (anaerobic): 57, 5
- (5Z)-dodecenoate biosynthesis II: 57, 5
- cis-vaccenate biosynthesis: 52, 6
- pyrimidine deoxyribonucleotides de novo biosynthesis I: 50, 8
- pyrimidine deoxyribonucleotides de novo biosynthesis III: 48, 7
- ethanol degradation II: 45, 2
- fatty acid salvage: 43, 1
- heterolactic fermentation: 40, 13
- palmitate biosynthesis I (type I fatty acid synthase): 40, 6
- 8-amino-7-oxononanoate biosynthesis IV: 39, 3
- glycolysis III (from glucose): 37, 8
- glycolysis IV (plant cytosol): 36, 8
- pyrimidine deoxyribonucleotides biosynthesis from CTP: 35, 8
- glycolysis I (from glucose 6-phosphate): 34, 8
- glycolysis II (from fructose 6-phosphate): 34, 8
- formaldehyde assimilation II (assimilatory RuMP Cycle): 33, 4
- long-chain fatty acid activation: 33, 0
- wax esters biosynthesis II: 33, 0
- long chain fatty acid ester synthesis (engineered): 33, 0
- Bifidobacterium shunt: 32, 10
- BIFIDOSHUNT2: 32, 10
- pyrimidine deoxyribonucleotides de novo biosynthesis II: 31, 2
- methylglyoxal degradation III: 26, 3
- hypotaurine degradation: 25, 1
- aromatic biogenic amine degradation (bacteria): 25, 1
- limonene degradation IV (anaerobic): 25, 1
- PWY-8427: 25, 2
- glycogen degradation I: 24, 4
- 1,3-propanediol biosynthesis (engineered): 24, 3
- platensimycin biosynthesis: 23, 2
- L-tryptophan degradation V (side chain pathway): 22, 2
- fatty acid beta-oxidation I: 22, 1
- phenylacetate degradation I (aerobic): 22, 1
- benzoyl-CoA degradation I (aerobic): 22, 1
- benzoyl-CoA biosynthesis: 22, 1
- methyl ketone biosynthesis (engineered): 22, 1
- adipate biosynthesis: 22, 1
- adipate degradation: 22, 1
- acetylene degradation: 21, 6
- ethanolamine utilization: 21, 6
- pyruvate fermentation to ethanol III: 20, 4
- Calvin-Benson-Bassham cycle: 20, 6
- tRNA charging: 20, 20
- ethanol degradation I: 19, 4
- pyruvate fermentation to ethanol I: 19, 4
- (S)-propane-1,2-diol degradation: 19, 4
- pentose phosphate pathway (non-oxidative branch) II: 19, 4
- adenosine deoxyribonucleotides de novo biosynthesis II: 17, 3
- guanosine deoxyribonucleotides de novo biosynthesis II: 17, 3
- guanosine deoxyribonucleotides de novo biosynthesis I: 17, 3
- adenosine deoxyribonucleotides de novo biosynthesis: 17, 3
- L-valine degradation II: 17, 2
- pyruvate fermentation to ethanol II: 17, 2
- 3-methylbutanol biosynthesis (engineered): 17, 2
- pyruvate fermentation to isobutanol (engineered): 17, 2
- butanol and isobutanol biosynthesis (engineered): 17, 2
- phosphatidylethanolamine biosynthesis I: 17, 1
- ppGpp biosynthesis: 16, 3
- purine ribonucleosides degradation: 16, 4
- pyrimidine deoxyribonucleotides dephosphorylation: 15, 0
- tunicamycin biosynthesis: 15, 0
- UTP and CTP de novo biosynthesis: 15, 2
- purine deoxyribonucleosides salvage: 15, 3
- glycogen degradation II: 15, 4
- PWY-8440: 15, 3
- UTP and CTP dephosphorylation I: 14, 4
- pyrimidine deoxyribonucleotide phosphorylation: 14, 1
- CMP phosphorylation: 14, 2
- guanosine ribonucleotides de novo biosynthesis: 14, 2
- pyruvate fermentation to hexanol (engineered): 14, 1
- pentose phosphate pathway (non-oxidative branch): 13, 2
- adenine and adenosine salvage III: 13, 2
- adenine and adenosine salvage V: 13, 2
- purine deoxyribonucleosides degradation I: 13, 2
- adenosine nucleotides degradation II: 13, 2
- fatty acid biosynthesis initiation I: 12, 5
- Entner-Doudoroff pathway III (semi-phosphorylative): 11, 3
- pentose phosphate pathway (partial): 11, 2
- adenine and adenosine salvage I: 11, 2
- inosine 5'-phosphate degradation: 11, 2
- guanosine nucleotides degradation III: 11, 2
- guanine and guanosine salvage: 11, 2
- salinosporamide A biosynthesis: 11, 2
- fluoroacetate and fluorothreonine biosynthesis: 11, 2
- xanthine and xanthosine salvage: 11, 2
- purine nucleobases degradation II (anaerobic): 10, 4
- gallate degradation III (anaerobic): 10, 4
- gluconeogenesis I: 10, 6
- pyruvate fermentation to butanol I: 10, 3
- peptidoglycan recycling I: 9, 6
- pyrimidine deoxyribonucleosides degradation: 9, 2
- D-galactose degradation I (Leloir pathway): 8, 3
- glucose and glucose-1-phosphate degradation: 8, 2
- GDP-glucose biosynthesis: 8, 2
- L-arginine degradation X (arginine monooxygenase pathway): 8, 1
- indole-3-acetate biosynthesis III (bacteria): 8, 1
- indole-3-acetate biosynthesis IV (bacteria): 8, 1
- acrylonitrile degradation I: 8, 1
- starch biosynthesis: 8, 4
- L-glutamate degradation V (via hydroxyglutarate): 8, 2
- L-valine degradation I: 8, 1
- reductive glycine pathway of autotrophic CO2 fixation: 7, 2
- PEPTIDOGLYCANSYN-PWY2: 7, 5
- glucosylglycerol biosynthesis: 7, 3
- dTDP-L-rhamnose biosynthesis: 7, 4
- glycogen biosynthesis I (from ADP-D-Glucose): 7, 3
- glycogen biosynthesis III (from alpha-maltose 1-phosphate): 7, 3
- NAD phosphorylation and dephosphorylation: 7, 3
- methylerythritol phosphate pathway I: 7, 3
- methylerythritol phosphate pathway II: 7, 4
- N10-formyl-tetrahydrofolate biosynthesis: 6, 3
- beta-alanine biosynthesis II: 6, 1
- acrylate degradation: 6, 1
- propanoyl-CoA degradation II: 6, 1
- lipid IVA biosynthesis: 6, 5
- lipid IVA biosynthesis (Vibrio cholerae serogroup O1 El Tor): 6, 5
- lipid IVA biosynthesis (P. putida): 6, 5
- lipid IVA biosynthesis (P. gingivalis): 6, 5
- lipid IVA biosynthesis (generic): 6, 5
- lipid IVA biosynthesis (H. pylori): 6, 5
- acyl-[acyl-carrier protein] thioesterase pathway: 6, 1
- palmitoleate biosynthesis II (plants and bacteria): 6, 1
- bacterial bioluminescence: 6, 1
- mycobacterial sulfolipid biosynthesis: 6, 1
- UTP and CTP dephosphorylation II: 5, 4
- phosphate acquisition: 5, 1
- glycine betaine degradation I: 5, 1
- glycine betaine degradation III: 5, 1
- 2'-deoxy-alpha-D-ribose 1-phosphate degradation: 5, 4
- L-asparagine biosynthesis III (tRNA-dependent): 5, 3
- formaldehyde assimilation I (serine pathway): 5, 3
- UDP-N-acetylmuramoyl-pentapeptide biosynthesis II (lysine-containing): 5, 4
- UDP-N-acetylmuramoyl-pentapeptide biosynthesis I (meso-diaminopimelate containing): 5, 4
- UDP-N-acetylmuramoyl-pentapeptide biosynthesis III (meso-diaminopimelate containing): 5, 4
- chitin derivatives degradation: 5, 3
- L-cysteine biosynthesis I: 5, 1
- sucrose degradation II (sucrose synthase): 5, 2
- sucrose degradation IV (sucrose phosphorylase): 5, 2
- streptomycin biosynthesis: 5, 2
- UDP-alpha-D-glucose biosynthesis I: 5, 2
- CDP-6-deoxy-D-gulose biosynthesis: 5, 2
- diethylphosphate degradation: 5, 1
- FOLATE-SYN-GS1: 5, 1
- pyruvate fermentation to butanol II (engineered): 5, 1
- 4-aminobutanoate degradation V: 5, 2
- succinate fermentation to butanoate: 5, 2
- L-glutamate degradation XI (reductive Stickland reaction): 5, 2
- PHLOROGLUCINOL-DEG-PWY: 5, 2
- lipid IVA biosynthesis (2,3-diamino-2,3-dideoxy-D-glucopyranose-containing): 5, 4
- mycobactin biosynthesis: 5, 2
- peptidoglycan maturation (meso-diaminopimelate containing): 5, 1
- NAD salvage pathway I (PNC VI cycle): 4, 1
- (S)-lactate fermentation to propanoate, acetate and hydrogen: 4, 4
- sucrose degradation III (sucrose invertase): 4, 0
- ethylene glycol biosynthesis (engineered): 4, 2
- erythritol biosynthesis I: 4, 2
- N-acetylglucosamine degradation I: 4, 2
- folate transformations I: 4, 2
- sedoheptulose bisphosphate bypass: 4, 1
- CMP-3-deoxy-D-manno-octulosonate biosynthesis: 4, 3
- ethylene glycol degradation: 4, 1
- L-lactaldehyde degradation (anaerobic): 4, 1
- FUCDEGRA-NP: 4, 1
- pyruvate fermentation to butanoate: 4, 0
- 3-hydroxypropanoate cycle: 4, 4
- glyoxylate assimilation: 4, 4
- heptadecane biosynthesis: 4, 1
- alkane biosynthesis I: 4, 1
- ATP biosynthesis: 3, 4
- arsenate detoxification I: 3, 8
- L-threonine degradation I: 3, 2
- L-serine degradation: 3, 0
- L-lysine fermentation to acetate and butanoate: 3, 4
- lactate fermentation to acetate, CO2 and hydrogen (Desulfovibrionales): 3, 2
- acetate conversion to acetyl-CoA: 3, 0
- L-isoleucine biosynthesis V: 3, 0
- cis-genanyl-CoA degradation: 3, 0
- PWY-8328: 3, 0
- glutaminyl-tRNAgln biosynthesis via transamidation: 3, 2
- mycolyl-arabinogalactan-peptidoglycan complex biosynthesis: 3, 1
- UDP-alpha-D-galactose biosynthesis: 3, 1
- trehalose degradation II (cytosolic): 3, 0
- trehalose degradation IV: 3, 0
- trehalose degradation I (low osmolarity): 3, 0
- L-lysine degradation I: 3, 2
- L-lysine degradation X: 3, 2
- epoxysqualene biosynthesis: 3, 1
- CMP-legionaminate biosynthesis I: 3, 2
- UDP-N-acetyl-D-glucosamine biosynthesis I: 3, 2
- GDP-D-rhamnose biosynthesis: 3, 2
- photorespiration II: 3, 2
- CMP-8-amino-3,8-dideoxy-D-manno-octulosonate biosynthesis: 3, 2
- N-acetyl-D-galactosamine degradation: 3, 2
- D-galactosamine and N-acetyl-D-galactosamine degradation: 3, 2
- dTDP-3-acetamido-3,6-dideoxy-alpha-D-glucose biosynthesis: 3, 3
- dTDP-alpha-D-mycaminose biosynthesis: 3, 3
- cyanide degradation: 3, 1
- L-isoleucine degradation I: 3, 0
- glutaryl-CoA degradation: 3, 0
- ethylmalonyl-CoA pathway: 3, 0
- PWY-8425: 3, 0
- parathion degradation: 3, 1
- methyl parathion degradation: 3, 1
- paraoxon degradation: 3, 1
- chlorpyrifos degradation: 3, 1
- thiazole component of thiamine diphosphate biosynthesis II: 3, 2
- thiazole component of thiamine diphosphate biosynthesis I: 3, 2
- THIAZOLE-SYN-GS1: 3, 2
- thioredoxin pathway: 3, 1
- biotin-carboxyl carrier protein assembly: 3, 3
- (aminomethyl)phosphonate degradation: 2, 1
- glyphosate degradation III: 2, 1
- arsenate detoxification III (mycothiol): 2, 7
- oleandomycin activation/inactivation: 2, 4
- arsenate detoxification II: 2, 7
- roxarsone degradation I: 2, 7
- PI-ABC-TRANS: 2, 5
- NA-F0F1ATPSYN: 2, 5
- NAD salvage pathway III (to nicotinamide riboside): 2, 0
- NAD salvage pathway II (PNC IV cycle): 2, 0
- adenosine ribonucleotides de novo biosynthesis: 2, 1
- L-methionine degradation I (to L-homocysteine): 2, 1
- S-adenosyl-L-methionine cycle II: 2, 1
- S-adenosyl-L-methionine salvage I: 2, 1
- S-adenosyl-L-methionine biosynthesis: 2, 1
- PWY-6151-GS: 2, 1
- 2-aminoethylphosphonate degradation I: 2, 2
- 2-hydroxypenta-2,4-dienoate degradation: 2, 2
- L-threonine degradation IV: 2, 2
- triethylamine degradation: 2, 2
- 2-deoxy-D-ribose degradation I: 2, 2
- sulfoacetaldehyde degradation IV: 2, 2
- acetate and ATP formation from acetyl-CoA I: 2, 2
- pyruvate fermentation to acetate II: 2, 2
- ammonia assimilation cycle III: 2, 0
- L-glutamine degradation I: 2, 0
- L-glutamate biosynthesis I: 2, 0
- teichuronic acid biosynthesis (B. subtilis 168): 2, 3
- purine nucleobases degradation I (anaerobic): 2, 2
- pyruvate fermentation to lactate: 2, 2
- PWY-8086-GS: 2, 2
- CDP-diacylglycerol biosynthesis II: 2, 1
- CDP-diacylglycerol biosynthesis I: 2, 1
- CDP-diacylglycerol biosynthesis III: 2, 1
- PWY3: 2, 1
- putrescine degradation I: 2, 1
- putrescine degradation IV: 2, 1
- putrescine degradation V: 2, 1
- glycine biosynthesis I: 2, 1
- folate polyglutamylation: 2, 1
- glycerophosphodiester degradation: 2, 1
- phosphatidylcholine resynthesis via glycerophosphocholine: 2, 1
- reductive acetyl coenzyme A pathway I (homoacetogenic bacteria): 2, 1
- formate assimilation into 5,10-methylenetetrahydrofolate: 2, 1
- formaldehyde oxidation VII (THF pathway): 2, 1
- LWP-GS: 2, 1
- isopropanol biosynthesis (engineered): 2, 2
- pyruvate fermentation to acetone: 2, 2
- pyridoxal 5'-phosphate biosynthesis I: 2, 2
- pyrimidine ribonucleosides degradation: 2, 1
- L-leucine degradation I: 2, 2
- pyrimidine deoxyribonucleosides salvage: 2, 1
- L-lysine biosynthesis I: 2, 2
- dTDP-D-forosamine biosynthesis: 2, 2
- dTDP-D-desosamine biosynthesis: 2, 2
- dTDP-3-acetamido-alpha-D-fucose biosynthesis: 2, 2
- dTDP-D-olivose, dTDP-D-oliose and dTDP-D-mycarose biosynthesis: 2, 2
- dTDP-L-olivose biosynthesis: 2, 2
- dTDP-L-mycarose biosynthesis: 2, 2
- dTDP-L-megosamine biosynthesis: 2, 2
- dTDP-4-O-demethyl-beta-L-noviose biosynthesis: 2, 2
- dTDP-D-beta-fucofuranose biosynthesis: 2, 2
- dTDP-N-acetylthomosamine biosynthesis: 2, 2
- dTDP-N-acetylviosamine biosynthesis: 2, 2
- dTDP-6-deoxy-alpha-D-allose biosynthesis: 2, 2
- dTDP-beta-L-4-epi-vancosamine biosynthesis: 2, 2
- dTDP-beta-L-digitoxose biosynthesis: 2, 2
- dTDP-D-ravidosamine and dTDP-4-acetyl-D-ravidosamine biosynthesis: 2, 2
- dTDP-L-daunosamine biosynthesis: 2, 2
- dTDP-sibirosamine biosynthesis: 2, 2
- 1,2-propanediol biosynthesis from lactate (engineered): 2, 1
- m-cresol degradation: 2, 1
- 1,3-dimethylbenzene degradation to 3-methylbenzoate: 2, 1
- 1,4-dimethylbenzene degradation to 4-methylbenzoate: 2, 1
- 3-chlorotoluene degradation II: 2, 1
- 2,5-xylenol and 3,5-xylenol degradation: 2, 1
- toluene degradation to benzoate: 2, 1
- Kdo transfer to lipid IVA I: 2, 1
- Kdo transfer to lipid IVA (Brucella): 2, 1
- Kdo transfer to lipid IVA (H. pylori): 2, 1
- Kdo transfer to lipid IVA (P. putida): 2, 1
- Kdo transfer to lipid IVA (P. gingivalis): 2, 1
- Kdo transfer to lipid IVA (generic): 2, 1
- candicidin biosynthesis: 2, 2
- NAD phosphorylation and transhydrogenation: 2, 2
- L-alanine biosynthesis III: 2, 1
- molybdopterin biosynthesis: 2, 1
- [2Fe-2S] iron-sulfur cluster biosynthesis: 2, 1
- tRNA-uridine 2-thiolation and selenation (bacteria): 2, 1
- bis(guanylyl molybdopterin) cofactor sulfurylation: 2, 1
- cytidylyl molybdenum cofactor sulfurylation: 2, 1
- PWY2B4Q-9: 1, 4
- poly(ribitol phosphate) wall teichoic acid biosynthesis I (B. subtilis): 1, 4
- poly(ribitol phosphate) wall teichoic acid biosynthesis II (S. aureus): 1, 4
- poly(3-O-beta-D-glucopyranosyl-N-acetylgalactosamine 1-phosphate) wall teichoic acid biosynthesis: 1, 4
- molybdenum cofactor biosynthesis: 1, 4
- PWY-8421: 1, 4
- PWY-8422: 1, 4
- PWY-8423: 1, 4
- poly(glycerol phosphate) wall teichoic acid biosynthesis: 1, 4
- EXC-STARCH-N27: 1, 4
- L-isoleucine biosynthesis I (from threonine): 1, 0
- sulfoacetaldehyde degradation I: 1, 1
- sulfolactate degradation II: 1, 1
- trans-4-hydroxy-L-proline degradation II: 1, 1
- L-arabinose degradation III: 1, 1
- D-galacturonate degradation II: 1, 1
- D-galactarate degradation II: 1, 1
- D-glucarate degradation II: 1, 1
- D-glucuronate degradation II: 1, 1
- L-lyxonate degradation: 1, 1
- D-xylose degradation V: 1, 1
- oxalate degradation IV: 1, 1
- UDP-alpha-D-glucuronate biosynthesis (from UDP-glucose): 1, 2
- glycine degradation (Stickland reaction): 1, 1
- L-alanine degradation I: 1, 1
- ansatrienin biosynthesis: 1, 1
- PWY-8072: 1, 1
- UDP-N-acetyl-D-galactosamine biosynthesis I: 1, 1
- aminopropylcadaverine biosynthesis: 1, 1
- PWY0-1601: 1, 1
- desferrioxamine E biosynthesis: 1, 1
- desferrioxamine B biosynthesis: 1, 1
- bisucaberin biosynthesis: 1, 1
- L-arginine degradation IV (arginine decarboxylase/agmatine deiminase pathway): 1, 2
- arginine dependent acid resistance: 1, 2
- L-arginine degradation III (arginine decarboxylase/agmatinase pathway): 1, 2
- putrescine biosynthesis I: 1, 2
- putrescine biosynthesis II: 1, 2
- spermidine biosynthesis III: 1, 2
- staphyloxanthin biosynthesis: 1, 1
- 4,4'-diapolycopenedioate biosynthesis: 1, 1
- jadomycin biosynthesis: 1, 2
- L-cysteine biosynthesis III (from L-homocysteine): 1, 1
- L-methionine biosynthesis I: 1, 1
- L-cysteine degradation II: 1, 1
- S-(6-hydroxy-4-methylhexan-4-yl)-L-cysteinylglycine degradation: 1, 1
- GDP-N-formyl-alpha-D-perosamine biosynthesis: 1, 1
- GDP-6-deoxy-D-talose biosynthesis: 1, 1
- GDP-D-perosamine biosynthesis: 1, 1
- GDP-L-colitose biosynthesis: 1, 1
- GDP-L-fucose biosynthesis I (from GDP-D-mannose): 1, 1
- GDP-mycosamine biosynthesis: 1, 1
- PWY-8225: 1, 1
- muropeptide degradation: 1, 1
- 4-oxopentanoate degradation: 1, 0
- AC-BUT-COATRANS: 1, 2
- acetoacetate degradation (to acetyl CoA): 1, 2
- aminopropanol phosphate biosynthesis II: 1, 1
- L-threonine degradation III (to methylglyoxal): 1, 1
- L-threonine degradation II: 1, 1
- UDP-beta-L-arabinose biosynthesis I (from UDP-alpha-D-xylose): 1, 1
- tetrahydrofolate salvage from 5,10-methenyltetrahydrofolate: 1, 1
- L-homoserine biosynthesis: 1, 1
- ectoine biosynthesis: 1, 1
- L-lysine biosynthesis II: 1, 1
- L-lysine biosynthesis III: 1, 1
- L-lysine biosynthesis VI: 1, 1
- spermidine biosynthesis II: 1, 1
- norspermidine biosynthesis: 1, 1
- grixazone biosynthesis: 1, 1
- L-methionine biosynthesis IV: 1, 1
- dipicolinate biosynthesis: 1, 1
- cremeomycin biosynthesis: 1, 1
- PWY-6559-2: 1, 1
- THRBIOSYN-GS: 1, 1
- glycerol degradation III: 1, 1
- acrylate degradation II: 1, 1
- galactitol degradation: 1, 1
- lactose and galactose degradation I: 1, 1
- fructose degradation: 1, 1
- 4-nitrotoluene degradation I: 1, 1
- p-cymene degradation to p-cumate: 1, 1
- (-)-dehydrodiconiferyl alcohol degradation: 1, 1
- polyphosphate metabolism: 1, 0
- eumelanin biosynthesis: 1, 1
- peptidoglycan recycling II: 1, 1
- Kdo transfer to lipid IVA II: 1, 1
- Kdo transfer to lipid IVA (Vibrio cholerae serogroup O1 El Tor): 1, 1
- di-trans,poly-cis-undecaprenyl phosphate biosynthesis: 1, 1
- mupirocin biosynthesis: 1, 1
- bryostatin biosynthesis: 1, 1
- pederin biosynthesis: 1, 1
- PWY-8438: 1, 1
- L-homocysteine biosynthesis: 1, 1
- S-methyl-5-thio-alpha-D-ribose 1-phosphate degradation II: 1, 1
- S-methyl-5-thio-alpha-D-ribose 1-phosphate degradation III: 1, 1
- reductive TCA cycle I: 1, 0
- incomplete reductive TCA cycle: 1, 0
- reductive TCA cycle II: 1, 0
- reductive monocarboxylic acid cycle: 1, 0
- PWY-8189: 1, 0
- PWY-8275: 1, 0
- PYR-ACCOA-FROX: 1, 0
- L-selenocysteine biosynthesis I (bacteria): 1, 1
- queuosine biosynthesis: 1, 1
- queuosine biosynthesis III (queuosine salvage): 1, 1
- tetrapyrrole biosynthesis I (from glutamate): 1, 2
- NA-TRANSLOCATING-RNF: 1, 5
- trehalose biosynthesis V: 1, 1

Biomass reaction Bacterial Gram-positive biomass reaction: 36.5027 H2O + 41.3099 ATP + 0.0051655 NAD + 0.0051655 NADP + 0.0434227 UTP + 0.0051655 FAD + 0.131708 L-Methionine + 0.0051655 S-Adenosyl-L-methionine + 0.25153 L-Serine + 0.0051655 CoA + 0.302882 L-Glutamine + 0.302882 L-Glutamate + 0.065235 GTP + 0.310489 L-Alanine + 0.37563 L-Lysine + 0.00729445 Sulfate + 0.0051655 Riboflavin + 0.224427 L-Arginine + 0.0401912 CTP + 0.0051655 TPP + 0.0660919 L-Cysteine + 0.475006 Glycine + 0.0051655 Tetrahydrofolate + 0.0142772 dATP + 0.216819 L-Threonine + 0.0051655 10-Formyltetrahydrofolate + 0.0277901 dGTP + 0.0142772 TTP + 0.0277901 dCTP + 0.00189232 Bactoprenyl diphosphate + 0.0051655 Heme + 0.00729445 Zn2+ + 0.186864 L-Proline + 0.00729445 Co2+ + 0.00729445 fe3 + 0.0950963 L-Histidine + 0.0051655 ACP + 0.00729445 Ca2+ + 0.00729445 Cu2+ + 0.00729445 Fe2+ + 0.00729445 K+ + 0.0051655 Putrescine + 0.0051655 GSH + 0.128855 L-Tyrosine + 0.172124 L-Aspartate + 0.172124 L-Asparagine + 0.313818 L-Isoleucine + 0.403208 L-Leucine + 0.204457 L-Phenylalanine + 0.063239 L-Tryptophan + 0.357086 L-Valine + 0.00729445 Cl- + 0.00868943 phosphatidylethanolamine dioctadecanoyl + 0.00868943 Diisoheptadecanoylphosphatidylethanolamine + 0.00868943 Dianteisoheptadecanoylphosphatidylethanolamine + 0.00729445 Mg + 0.00729445 Mn2+ + 0.0051655 Spermidine + 0.0051655 5-Methyltetrahydrofolate + 0.0051655 Pyridoxal phosphate + 0.0051655 Calomide + 0.0051655 Siroheme + 0.00868943 Phosphatidylglycerol dioctadecanoyl + 0.00868943 Stearoylcardiolipin (B. subtilis) + 0.00868943 Diisoheptadecanoylphosphatidylglycerol + 0.00868943 Isoheptadecanoylcardiolipin (B. subtilis) + 0.00868943 Dianteisoheptadecanoylphosphatidylglycerol + 0.00868943 Anteisoheptadecanoylcardiolipin (B. subtilis) + 0.00189232 tcam + 0.00189232 Peptidoglycan polymer (n subunits) + 0.00189232 glycerol teichoic acid (n=45), linked, unsubstituted + 0.00189232 glycerol teichoic acid (n=45), linked, D-ala substituted + 0.00189232 glycerol teichoic acid (n=45), linked, glucose substituted + 0.00189232 Stearoyllipoteichoic acid (n=24), linked, unsubstituted + 0.00189232 Isoheptadecanoyllipoteichoic acid (n=24), linked, unsubstituted + 0.00189232 Anteisoheptadecanoyllipoteichoic acid (n=24), linked, unsubstituted + 0.00189232 Stearoyllipoteichoic acid (n=24), linked, glucose substituted + 0.00189232 Isoheptadecanoyllipoteichoic acid (n=24), linked, glucose substituted + 0.00189232 Anteisoheptadecanoyllipoteichoic acid (n=24), linked, glucose substituted + 0.00189232 Stearoyllipoteichoic acid (n=24), linked, N-acetyl-D-glucosamine + 0.00189232 Isoheptadecanoyllipoteichoic acid (n=24), linked, N-acetyl-D-glucosamine + 0.00189232 Anteisoheptadecanoyllipoteichoic acid (n=24), linked, N-acetyl-D-glucosamine + 0.00189232 Stearoyllipoteichoic acid (n=24), linked, D-alanine substituted + 0.00189232 Isoheptadecanoyllipoteichoic acid (n=24), linked, D-alanine substituted + 0.00189232 Anteisoheptadecanoyllipoteichoic acid (n=24), linked, D-alanine substituted => 0.285899 PPi + 41.2497 Phosphate + 41.257 H+ + 41.257 ADP + 0.0051655 apo-ACP + 0.0051655 Dimethylbenzimidazole + 0.0051655 Cobinamide + 0.00756929 Peptidoglycan polymer (n-1 subunits) + Biomass